# Cardiolipin Biosynthesis CL(14:0/18:1(9Z)/20:1(13Z)/20:1(11Z)) (PW009311)

Organism: Saccharomyces cerevisiae S288C
Source: YMDB

## Proteins
Probable 1-acyl-sn-glycerol-3-phosphate acyltransferase (SLC1, YDL052C, P33333); Glycerol-3-phosphate O-acyltransferase 1 (GPT1, YBL011W, P32784); Glycerol-3-phosphate O-acyltransferase 2 (GPT2, YKR067W, P36148); Lysophospholipid acyltransferase (ALE1, YOR175C, Q08548); CDP-diacylglycerol--glycerol-3-phosphate 3-phosphatidyltransferase (PGS1, YCL004W, P25578); Phosphatidate cytidylyltransferase (CDS1, YBR029C, P38221); Cardiolipin synthase (CRD1, YDL142C, Q07560); Lipase 5 (TGL5, YOR081C, Q12043); Lipase 4 (TGL4, YKR089C, P36165); Phosphatidylglycerophosphatase GEP4, mitochondrial (GEP4, YHR100C, P38812); Taz1p (N1NWI7); Cld1p (N1P9W4); Mitochondrial distribution and morphology protein 35 (MDM35, YKL053C-A, O60200); Mitochondrial distribution and morphology protein 10 (MDM10, YAL010C, P18409); Maintenance of mitochondrial morphology protein 1 (MMM1, YLL006W, P41800); Mitochondrial distribution and morphology protein 34 (MDM34, YGL219C, P53083); Phosphatidate cytidylyltransferase, mitochondrial (TAM41, YGR046W, P53230); Protein UPS1, mitochondrial (UPS1, YLR193C, Q05776); Lysophosphatidic acid:oleoyl-CoA acyltransferase 1 (LOA1, YPR139C, Q06508); Mitochondrial distribution and morphology protein 12 (MDM12, YOL009C, Q92328)

## Metabolites
Coenzyme A; Glycerol 3-phosphate; Pyrophosphate; LPA(16:0/0:0); Cytidine triphosphate; Palmityl-CoA; Dihydroxyacetone phosphate; Cytidine monophosphate; NADPH; NADP; hexadec-2-enoyl-CoA; palmitoyl-CoA; hydron; water; phosphate; PA(16:0/16:1(9Z)); CL(14:0/18:1(9Z)/20:1(13Z)/20:1(11Z)); 1-MLCL(0:0/16:0/16:0/16:0); 2-MLCL(16:0/16:0/16:0/0:0); CDP-DG(14:0/18:1(9Z)); CDP-DG(20:1(13Z)/20:1(11Z)); PA(14:0/18:1(9Z)); PGP(14:0/18:1(9Z)); PG(14:0/18:1(9Z)); Glycerone phosphate

## Reactions of these enzymes among the pathway's metabolites
1. PA(14:0/18:1(9Z)) + Hydrogen Ion + Cytidine triphosphate => Pyrophosphate + CDP-DG(14:0/18:1(9Z)); enzyme: Phosphatidate cytidylyltransferase (CDS1), Phosphatidate cytidylyltransferase, mitochondrial (TAM41)
2. CDP-DG(14:0/18:1(9Z)) + Glycerol 3-phosphate => PGP(14:0/18:1(9Z)) + Hydrogen Ion + Cytidine monophosphate; enzyme: CDP-diacylglycerol--glycerol-3-phosphate 3-phosphatidyltransferase (PGS1)
3. PGP(14:0/18:1(9Z)) + Water => Phosphate + PG(14:0/18:1(9Z)); enzyme: Phosphatidylglycerophosphatase GEP4, mitochondrial (GEP4)
4. PG(14:0/18:1(9Z)) + CDP-DG(20:1(13Z)/20:1(11Z)) => Cytidine monophosphate + Hydrogen Ion + CL(14:0/18:1(9Z)/20:1(13Z)/20:1(11Z)); enzyme: Cardiolipin synthase (CRD1)
5. CL(14:0/18:1(9Z)/20:1(13Z)/20:1(11Z)) => 1-MLCL(0:0/16:0/16:0/16:0); enzyme: Cld1p (N1P9W4)
6. 2-MLCL(16:0/16:0/16:0/0:0) => CL(14:0/18:1(9Z)/20:1(13Z)/20:1(11Z)); enzyme: Taz1p (N1NWI7)